Caprolactam degradation in Bacillus cereus (strain B4264)
Subsystem of Path2Models BMID000000141991, a genome-scale metabolic model of Bacillus cereus (strain B4264). It holds 1 reaction and 3 genes.
The model assigns no subsystems; reactions are grouped by the KEGG pathway of their KEGG reaction, so a group may be only a fragment of its pathway. Arrows are two-way because the pipeline did not curate directions.

- H(+) + NADH(2-) + 3-oxoadipyl-CoA(5-) <=> 3-hydroxyadipyl-CoA + NAD(+) in the intracellular. (S)-3-hydroxyacyl-CoA:NAD+ oxidoreductase (EC 1.1.1.157, 1.1.1.35), encoded by BCB4264_A5466 or MetaCyc_GI1K_5104_MONOMER or MetaCyc_GI1K_5417_MONOMER.